Gut microbiome atlas model msp_1789: Pyruvate metabolism
Organism: Alloprevotella tannerae (metagenomic species pangenome msp_1789)
4 reactions.
The model file names no subsystems; reactions are grouped by the subsystem or pathway that their identifiers have in BiGG, VMH, KEGG or MetaCyc, so a group may be only a fragment of its pathway.

- PPi + AMP + Phosphoenolpyruvate → ATP + Phosphate + Pyruvate + H+ in the cytosol. ATP:pyruvate,orthophosphate phosphotransferase (EC 2.7.9.1), no gene assigned.
- CoA + Pyruvate → Acetyl-CoA + Formate in the cytosol. Acetyl-CoA:formate C-acetyltransferase (EC 2.3.1.54), no gene assigned.
- NAD + L-Malate ⇌ NADH + CO2 + Pyruvate in the cytosol. (S)-Malate:NADP+ oxidoreductase(oxaloacetate-decarboxylating) (EC 1.1.1.38, 1.1.1.39, 1.1.1.40, 4.1.1.3), no gene assigned.
- NADP + L-Malate ⇌ NADPH + CO2 + Pyruvate in the cytosol. (S)-Malate:NADP+ oxidoreductase(oxaloacetate-decarboxylating) (EC 1.1.1.38, 1.1.1.39, 1.1.1.40, 4.1.1.3), no gene assigned.